Pentose phosphate pathway in Lactobacillus johnsonii
Subsystem of Lactobacillus_johnsonii_MAG_01__testmultiplegenomes_RAST_fbamodel_SEED_model (TheMEMOLab/SalmonMicrobialGenomeAtlas_SMGA), a genome-scale metabolic model of Lactobacillus johnsonii. It holds 10 reactions and 10 genes.
The model file names no subsystems; reactions are grouped by the subsystem or pathway that their identifiers have in BiGG, VMH, KEGG or MetaCyc, so a group may be only a fragment of its pathway.

- H2O + 6-phospho-D-glucono-1-5-lactone => H+ + 6-Phospho-D-gluconate in the cytosol_0. 6-Phospho-D-glucono-1,5-lactone lactonohydrolase (EC 3.1.1.31), encoded by Lactobacillus_johnsonii_MAG_01__testmultiplegenomes.RAST.CDS.529.
- NADP + 6-Phospho-D-gluconate => CO2 + D-Ribulose5-phosphate + NADPH in the cytosol_0. 6-Phospho-D-gluconate:NADP+ 2-oxidoreductase (decarboxylating) (EC 1.1.1.351, 1.1.1.44), encoded by unknown gene.
- ribose-5-phosphate <=> D-Ribulose5-phosphate in the cytosol_0. D ribose 5 phosphate aldose ketose isomerase (EC 5.3.1.6), encoded by Lactobacillus_johnsonii_MAG_01__testmultiplegenomes.RAST.CDS.838 or Lactobacillus_johnsonii_MAG_01__testmultiplegenomes.RAST.CDS.755 or Lactobacillus_johnsonii_MAG_01__testmultiplegenomes.RAST.CDS.249.
- Phosphate + D-Xylulose5-phosphate => H2O + Glyceraldehyde3-phosphate + Acetylphosphate in the cytosol_0. D Xylulose 5 phosphate D glyceraldehyde 3 phosphate lyase adding phosphate acetyl phosphate forming (EC 4.1.2.22, 4.1.2.9), encoded by Lactobacillus_johnsonii_MAG_01__testmultiplegenomes.RAST.CDS.242.
- deoxyribose-5-phosphate <=> Acetaldehyde + Glyceraldehyde3-phosphate in the cytosol_0. 2 deoxy D ribose 5 phosphate acetaldehyde lyase D glyceraldehyde 3 phosphate forming (EC 4.1.2.4), encoded by Lactobacillus_johnsonii_MAG_01__testmultiplegenomes.RAST.CDS.458.
- ATP + GLCN => ADP + H+ + 6-Phospho-D-gluconate in the cytosol_0. ATP:D-Gluconate 6-phosphotransferase (EC 2.7.1.12), encoded by Lactobacillus_johnsonii_MAG_01__testmultiplegenomes.RAST.CDS.391.
- ATP + D-Ribose => ADP + H+ + ribose-5-phosphate in the cytosol_0. ATP:D-ribose 5-phosphotransferase (EC 2.7.1.15), encoded by Lactobacillus_johnsonii_MAG_01__testmultiplegenomes.RAST.CDS.250.
- ATP + ribose-5-phosphate <=> AMP + H+ + PRPP in the cytosol_0. ATP D ribose 5 phosphate diphosphotransferase (EC 2.7.6.1), encoded by Lactobacillus_johnsonii_MAG_01__testmultiplegenomes.RAST.CDS.181.
- Ribose 1-phosphate <=> ribose-5-phosphate in the cytosol_0. D-Ribose 1,5-phosphomutase (EC 5.4.2.2, 5.4.2.7), encoded by Lactobacillus_johnsonii_MAG_01__testmultiplegenomes.RAST.CDS.558.
- ADP + H+ + deoxyribose-5-phosphate <=> ATP + Thyminose in the cytosol_0. Deoxyribokinase (EC 2.7.1.15), encoded by Lactobacillus_johnsonii_MAG_01__testmultiplegenomes.RAST.CDS.250.

Genes: Lactobacillus_johnsonii_MAG_01__testmultiplegenomes.RAST.CDS.838, Lactobacillus_johnsonii_MAG_01__testmultiplegenomes.RAST.CDS.755, Lactobacillus_johnsonii_MAG_01__testmultiplegenomes.RAST.CDS.249, Lactobacillus_johnsonii_MAG_01__testmultiplegenomes.RAST.CDS.529, Lactobacillus_johnsonii_MAG_01__testmultiplegenomes.RAST.CDS.181, Lactobacillus_johnsonii_MAG_01__testmultiplegenomes.RAST.CDS.242, Lactobacillus_johnsonii_MAG_01__testmultiplegenomes.RAST.CDS.391, Lactobacillus_johnsonii_MAG_01__testmultiplegenomes.RAST.CDS.250, Lactobacillus_johnsonii_MAG_01__testmultiplegenomes.RAST.CDS.458, Lactobacillus_johnsonii_MAG_01__testmultiplegenomes.RAST.CDS.558